One subsystem of ModelinRefCondition_q8h2 (SystemsBioinformatics/cbmpy), a genome-scale metabolic model of an organism or community that the file does not name: 6 reactions.
The model file names no subsystems; reactions are grouped by the subsystem or pathway that their identifiers have in BiGG, VMH, KEGG or MetaCyc, so a group may be only a fragment of its pathway.

- L-Alanine <=> D-Alanine in the cytosol. alanine racemase (EC 5.1.1.1), no gene assigned.
- H+ + NADPH + 4-Phospho-L-aspartate => NADP+ + Phosphate + L-Aspartate 4-semialdehyde in the cytosol. aspartate-semialdehyde dehydrogenase, irreversible, no gene assigned.
- H2O + L-Asparagine => L-Aspartate + Ammonium in the cytosol. L-asparaginase (EC 3.5.1.1, 3.5.1.38, 3.5.5.4), no gene assigned.
- 2-Oxoglutarate + L-Aspartate <=> L-Glutamate + Oxaloacetate in the cytosol. aspartate transaminase (EC 2.6.1.1), no gene assigned.
- L-Aspartate + H2O + O2 => Ammonium + Oxaloacetate + Hydrogen peroxide in the cytosol. L-aspartate oxidase (EC 1.4.3.16, 1.4.3.2), no gene assigned.
- ATP + H2O + L-Glutamine + L-Aspartate => H+ + Diphosphate + L-Glutamate + AMP + L-Asparagine in the cytosol. asparagine synthase (glutamine-hydrolysing) (EC 6.3.5.4), no gene assigned.

Subsystem: Alanine and Aspartate Metabolism